Path2Models BMID000000142499: C5-Branched dibasic acid metabolism
Organism: Candidatus Kinetoplastibacterium galatii TCC219
5 reactions and 7 genes.
The model assigns no subsystems; reactions are grouped by the KEGG pathway of their KEGG reaction, so a group may be only a fragment of its pathway. Arrows are two-way because the pipeline did not curate directions.

reaction | equation | compartment | EC | gene rule | PMID
R03898 | H2O + citraconate(2-) ⇌ D-erythro-3-methylmalate(2-) | intracellular | 4.2.1.35 | ST1E_0501 or ST1E_0502 | -
(2R,3S)-3-methylmalate:NAD+ oxidoreductase | NADH(2-) + CO(2) + 2-oxobutanoate ⇌ D-erythro-3-methylmalate(2-) + NAD(+) | intracellular | 1.1.1.85, 1.1.1.n5 | ST1E_0503 | -
(R)-2-Methylmalate hydro-lyase | H2O + citraconate(2-) ⇌ D-citramalate(2-) | intracellular | 4.2.1.35 | ST1E_0501 or ST1E_0502 | -
pyruvate:pyruvate acetaldehydetransferase (decarboxylating) | H(+) + 2 pyruvate ⇌ CO(2) + 2-acetyllactate | intracellular | 2.2.1.6, 4.1.3.18 | ST1E_0893 or ST1E_0895 | -
Itaconate:CoA ligase (ADP-forming) | CoA + itaconate(2-) + ATP ⇌ itaconyl-CoA(5-) + ADP + phosphate | intracellular | 6.2.1.5 | ST1E_0490 or ST1E_0492 | -